# Cardiolipin Biosynthesis CL(18:2(9Z,12Z)/22:6(4Z,7Z,10Z,13Z,16Z,19Z)/22:6(4Z,7Z,10Z,13Z,16Z,19Z)/20:2(11Z,14Z)) (SMP0218848)

Organism: Homo sapiens
Category: Metabolite Pathway / Metabolic

## Summary
Cardiolipin (CL) is an important component of the inner mitochondrial membrane where it constitutes about 20% of the total lipid composition. It is essential for the optimal function of numerous enzymes that are involved in mitochondrial energy metabolism (Wikipedia). Cardiolipin biosynthesis occurs mainly in the mitochondria, but there also exists an alternative synthesis route for CDP-diacylglycerol that takes place in the endoplasmic reticulum. This second route may supplement this pathway. All membrane-localized enzymes are coloured dark green in the image. First, dihydroxyacetone phosphate (or glycerone phosphate) from glycolysis is used by the cytosolic enzyme glycerol-3-phosphate dehydrogenase [NAD(+)] to synthesize sn-glycerol 3-phosphate. Second, the mitochondrial outer membrane enzyme glycerol-3-phosphate acyltransferase esterifies an acyl-group to the sn-1 position of sn-glycerol 3-phosphate to form 1-acyl-sn-glycerol 3-phosphate (lysophosphatidic acid or LPA). Third, the enzyme 1-acyl-sn-glycerol-3-phosphate acyltransferase converts LPA into phosphatidic acid (PA or 1,2-diacyl-sn-glycerol 3-phosphate) by esterifying an acyl-group to the sn-2 position of the glycerol backbone. PA is then transferred to the inner mitochondrial membrane to continue cardiolipin synthesis. Fourth, magnesium-dependent phosphatidate cytidylyltransferase catalyzes the conversion of PA into CDP-diacylglycerol. Fifth, CDP-diacylglycerol--glycerol-3-phosphate 3-phosphatidyltransferase synthesizes phosphatidylglycerophosphate (PGP). Sixth, phosphatidylglycerophosphatase and protein-tyrosine phosphatase dephosphorylates PGP to form phosphatidylglycerol (PG). Last, cardiolipin synthase catalyzes the synthesis of cardiolipin by transferring a phosphatidyl group from a second CDP-diacylglycerol to PG. It requires a divalent metal cation cofactor.

## References
PMID 16678169, PMID 21173190, PMID 22409430, PMID 18238778, PMID 24549054, PMID 7772607, PMID 14702039, PMID 17974005